Annotated_Hydrocow_Kbase (AzizBenA/iABA974_SoF1_GEM): Carotenoid biosynthesis
Organism: an organism or community that the file does not name
4 reactions and 3 genes.
The model file names no subsystems; reactions are grouped by the subsystem or pathway that their identifiers have in BiGG, VMH, KEGG or MetaCyc, so a group may be only a fragment of its pathway.

reaction | equation | compartment | EC | gene rule | PMID
rxn01489_c0: Geranylgeranyl-diphosphate:geranylgeranyl-diphosphate geranylgeranyltransferase | 2 Geranylgeranyl diphosphate => PPi + H+ + Prephytoene diphosphate | cytosol | 2.5.1.32, 2.5.1.99 | Annotated_genome.CDS.2949 and Annotated_genome.CDS.3539 | -
rxn02945_c0: prephytoene diphosphate:geranylgeranyl-diphosphate geranylgeranyltransferase | Prephytoene diphosphate => PPi + H+ + 15-cis-Phytoene | cytosol | 2.5.1.32 | Annotated_genome.CDS.2949 and Annotated_genome.CDS.3539 | -
rxn05031_c0: prephytoene diphosphate:geranylgeranyl-diphosphate geranylgeranyltransferase | Prephytoene diphosphate => PPi + H+ + Phytoene | cytosol | 2.5.1.32 | Annotated_genome.CDS.2949 and Annotated_genome.CDS.3539 | -
rxn03646_c0: carotenoid beta-end group lyase (decyclizing) | Lycopene <=> gamma-Carotene | cytosol | 5.5.1.19 | Annotated_genome.CDS.3541 | -